One subsystem of AGORA2 Streptococcus agalactiae FSL S3 268, a genome-scale metabolic model of Streptococcus agalactiae FSL S3 268, version 2.01: 7 reactions and 1 gene.

1. Ferrochelatase, Cytosol
   Fe2+ + Protoporphyrin => 2 proton + Protoheme  (cytosol)

2. glutamate-1-semialdehyde aminotransferase, EC 5.4.3.8
   L-Glutamate 1-semialdehyde <=> 5-Amino-4-oxopentanoate  (cytosol)

3. Porphobilinogen Synthase, EC 4.2.1.24
   2 5-Amino-4-oxopentanoate => 2 Water + proton + Porphobilinogen  (cytosol)

4. Hydroxymethylbilane Synthase, EC 2.5.1.61, 4.3.1.8
   Water + 4 Porphobilinogen => Hydroxymethylbilane + 4 Ammonium  (cytosol)

5. Uroporphyrinogen-Iii Synthase, EC 4.2.1.75
   Hydroxymethylbilane => Water + Uroporphyrinogen III  (cytosol)

6. Uroporphyrinogen Decarboxylase (Uroporphyrinogen Iii), EC 4.1.1.37
   4 proton + Uroporphyrinogen III => 4 Carbon dioxide + Coproporphyrinogen III  (cytosol)

7. Coproporphyrinogen Oxidase (O2 Required), EC 1.3.3.3
   Coproporphyrinogen III + 2 proton + O2 => 2 Carbon dioxide + 2 Water + Protoporphyrinogen IX  (cytosol)
   Genes: SAG0044_RS119660

Subsystem: Heme synthesis